beta-Lactam resistance - Thalassotalea sp. LPB0316
KEGG pathway thab01501
Organism: Thalassotalea sp. LPB0316 (Prokaryotes > Bacteria > other Gammaproteobacteria > Thalassotalea)
Genes are placed on KEGG's reference pathway by orthology. The organism may not use every step.
Class: Human Diseases > Drug resistance: antimicrobial

Interactions and regulation (reference wiring, genes placed by orthology)
- nagZ indirectly inhibits LP316_04275 [blaI].
- beta-Lactam antibiotics inhibits LP316_04445 [mrcA], mrdA, LP316_00900 [ftsI] and the complex of LP316_06560 [acrB]/LP316_15555 [acrB] + LP316_06555 [acrA] + tolC.
- beta-Lactam antibiotics activates LP316_04270 [blaR1].
- LP316_04270 [blaR1] inhibits LP316_04275 [blaI].

Genes
- nagZ (LP316_07475): beta-N-acetylhexosaminidase [K01207; EC 3.2.1.52]
- LP316_04270: TonB family protein [K02172]
- LP316_04275: BlaI/MecI/CopY family transcriptional regulator [K02171]
- LP316_06555: efflux RND transporter periplasmic adaptor subunit [K03585]
- LP316_06560: efflux RND transporter permease subunit [K18138]
- LP316_15555: multidrug efflux RND transporter permease subunit [K18138]
- tolC (LP316_05815): outer membrane channel protein TolC [K12340]
- LP316_04445: penicillin-binding protein 1A [K05366; EC 2.4.99.28, 3.4.16.4]
- mrdA (LP316_08765): penicillin-binding protein 2 [K05515; EC 3.4.16.4]
- LP316_00900: peptidoglycan glycosyltransferase FtsI [K03587; EC 3.4.16.4]
